One subsystem of SRR9274634.asm1 (Gibbons-Lab/2021_microbiome_course_data), a genome-scale metabolic model of an organism or community that the file does not name: 8 reactions and 7 genes.
The model file names no subsystems; reactions are grouped by the subsystem or pathway that their identifiers have in BiGG, VMH, KEGG or MetaCyc, so a group may be only a fragment of its pathway.

reaction | equation | compartment | EC | gene rule | PMID
Acetolactate synthase | H+ + Pyruvate + Thiamine diphosphate => CO2 + Hydroxy ethyl Thiamin diphosphate | cytosol | 2.2.1.6 | k141_291_13 | -
FADH2 dehydrogenase (menaquinone 7 as acceptor) | FADH2 + Menaquinone 7 => FAD + Menaquinol 7 | cytosol | - | k141_195_7 | -
Isocitrate:NADP+ oxidoreductase (decarboxylating) | Isocitrate + NADP+ <=> H+ + NADPH + Oxalosuccinate | cytosol | - | k141_154_20 | -
Oxalosuccinate carboxy-lyase (2-oxoglutarate-forming) | H+ + Oxalosuccinate => 2-Oxoglutarate + CO2 | cytosol | - | k141_154_20 | -
Phosphofructokinase (s7p) | ATP + Sedoheptulose 7-phosphate => ADP + Sedoheptulose 1,7-bisphosphate + H+ | cytosol | - | k141_58_1 | -
Pyruvate:menaquinone oxidoreductase | H2O + Menaquinone 7 + Pyruvate => Acetate + CO2 + Menaquinol 7 | cytosol | - | k141_152_7 | -
Acetyl-CoA synthetase | Acetate + ATP + CoA => Acetyl-CoA + AMP + Diphosphate | cytosol | - | k141_22_3 | -
Succinate dehydrogenase dehydrogenase (menaquinone 8 as acceptor) | FAD + 2 H+ + Menaquinone 7 + Succinate => FADH2 + Fumarate + Menaquinol 7 | cytosol | - | k141_11_3 | -

Genes: k141_291_13, k141_22_3, k141_195_7, k141_154_20, k141_58_1, k141_152_7, k141_11_3

Subsystem: Energy Production and Conversion